AGORA2 Escherichia coli MP021017 5, a genome-scale metabolic model of Escherichia coli MP021017 5: subsystems with one or two reactions

- 2-Methylbenzaldehyde + H2O + NADP+ <=> 2-Methylbenzoic acid + 2 H+ + NADPH in the cytosol. 2-Methylbenzaldehyde: NADP+ Oxidoreductase, encoded by WP_001428116.1.
Subsystem: Xylene degradation

- 3-hydroxypropanoyl-CoA(4-) <=> H2O + acryloyl-CoA(4-) in the cytosol. 3-Hydroxypropionyl-CoA hydro-lyase, encoded by (ECMP0210175_RS13300 or ECMP0210175_RS21660) or (WP_001687627.1 or ECMP0210175_RS10565).
Subsystem: Carbon fixation pathways in prokaryotes

- 2-Aminobut-2-enoate + H2O <=> 2-Oxobutanoate + Ammonium in the cytosol. 2-Aminobut-2-enoate aminohydrolase (spontaneous), encoded by ECMP0210175_RS11120.
Subsystem: Glycine, serine and threonine metabolism

- Acyl coenzyme A + 1-Alkenylglycerophosphocholine <=> Choline plasmalogen + CoA + H+ in the cytosol. Acyl-CoA:1-O-alk-1-enyl-glycero-3-phosphocholine 2-O-acyltransferase, encoded by WP_001213855.1.
Subsystem: Ether lipid metabolism

- Biuret + H2O <=> Allophanate + Ammonium in the cytosol. biuret amidohydrolase, encoded by ECMP0210175_RS18520 or WP_000114984.1.
- Biuret + H2O + H+ <=> CO2 + Ammonium + Urea in the cytosol. Biuret amidohydrolase, encoded by ECMP0210175_RS18520 or WP_000114984.1.
Subsystem: Atrazine degradation

- Benzamide [extracellular space] <=> Benzamide [periplasm]. Benzamide diffusion extracellular to periplasm, no gene assigned.
Subsystem: Transport, extracellular

- (3S)-Citryl-CoA <=> Acetyl-CoA + H+ + Oxaloacetate in the cytosol. (3S)-citryl-CoA oxaloacetate-lyase (acetyl-CoA-forming), encoded by ECMP0210175_RS06240.
Subsystem: C5-branched dibasic acid metabolism

- 25(S)-trihydroxycoprostanoyl-CoA + NAD+ <=> 3a,7a-Dihydroxy-5b-24-oxocholestanoyl-CoA + H+ + NADH in the cytosol. 3alpha,7alpha,24-trihydroxy-5beta-cholestanoyl-CoA oxidoreductase (NAD), encoded by ECMP0210175_RS21660 or ECMP0210175_RS13300.
- 11-deoxycorticosterone <=> 20-Hydroxy-3-oxopregn-4-en-21-al in the cytosol. 11-Deoxycorticosterone ketol-isomerase, encoded by ECMP0210175_RS15640 or WP_000724153.1.
Subsystem: Steroid metabolism

- H2O + Isochorismate => 2,3-Dihydro-2,3-dihydroxybenzoate + Pyruvate in the cytosol. isochorismatase (EC 3.3.2.1), encoded by ECMP0210175_RS02645.
- 2,3-Dihydro-2,3-dihydroxybenzoate + NAD+ <=> 2,3-Dihydroxybenzoate + H+ + NADH in the cytosol. 2,3-dihydro-2,3-dihydroxybenzoate dehydrogenase (EC 1.3.1.28), encoded by ECMP0210175_RS02650.
Subsystem: Biosynthesis of siderophore group nonribosomal peptides

- 2,3-Dimethylmalate <=> Propionate + Pyruvate in the cytosol. 2,3-Dimethylmalate pyruvate-lyase, encoded by WP_000639996.1.
Subsystem: Nicotine degradation

- H2O + Lactulose => D-Fructose + D-Galactose in the cytosol. B-galactosidase (Lactulose), encoded by 1116061.3.282_12.peg.
Subsystem: Heparan sulfate degradation

- L-Glutamyl-tRNA(Glu) + H+ + NADPH => L-Glutamate 1-semialdehyde + NADP+ + tRNA (Glu) in the cytosol. glutamyl-tRNA reductase (EC 1.2.1.70), no gene assigned.
- ATP + L-glutamate + tRNA (Glu) => AMP + L-Glutamyl-tRNA(Glu) + Diphosphate in the cytosol. Glutamyl-tRNA synthetase (EC 6.1.1.17), encoded by ECMP0210175_RS03795.
Subsystem: tRNA Charging

- gibberellin A1(1-) + H2O => GA2 + D-Galactose in the cytosol. Beta-Galactosidase (EC 3.2.1.23), encoded by WP_001687242.1 or ECMP0210175_RS01405.
Subsystem: Glycosphingolipid metabolism

- 5(S)-HPETE(1-) + 2 Reduced glutathione => 5(S)-HETE + Oxidized glutathione + H2O in the cytosol. Glutathione Peroxidase (EC 1.11.1.9), encoded by WP_001410020.1 or ECMP0210175_RS09550.
Subsystem: Arachidonic acid metabolism

- 3a,7a-Dihydroxy-5b-24-oxocholestanoyl-CoA + CoA => chenodeoxycholoyl coenzyme a + Propanoyl-CoA in the cytosol. Propanoyl Coenzyme A C-Acyltransferase cytosolic, encoded by WP_001408403.1 or ECMP0210175_RS01395.
- NAD+ + 5beta-cholestane-3alpha,7alpha,26-triol <=> H+ + NADH + 3alpha,7alpha-dihydroxy-5beta-cholestan-26-al in the cytosol. Alcohol Dehydrogenase Bile Acid Biosynthesis, encoded by WP_032197787.1 or ECMP0210175_RS08110 or WP_001058802.1 or ECMP0210175_RS20120 or ECMP0210175_RS06945 or ECMP0210175_RS01305 or ECMP0210175_RS23835.
Subsystem: Bile acid synthesis

- L-cysteate(1-) + H+ => CO2 + Taurine in the cytosol. 3-Sulfoalanine Carboxy-Lyase (EC 4.1.1.15, 4.1.1.29), encoded by WP_001295380.1 or WP_001615457.1.
- L-arginine + Taurine <=> Ornithine + Taurocyamine in the cytosol. L-arginine:taurine amidinotransferase, encoded by ECMP0210175_RS00240 or WP_001410759.1 or ECMP0210175_RS13490 or ECMP0210175_RS22225 or WP_000130189.1 or ECMP0210175_RS04400.
Subsystem: Taurine and hypotaurine metabolism

- Protein serine <=> [Protein]-D-serine in the cytosol. [Protein]-L-serine epimerase, encoded by WP_000201820.1 or ECMP0210175_RS22330.
- ATP + Protein histidine => ADP + H+ + Protein N-pros-phosphohistidine in the cytosol. ATP:protein-L-histidine N(pi)-phosphotransferase, encoded by WP_000095707.1 or ECMP0210175_RS13065 or ECMP0210175_RS17665.
Subsystem: Histone phosphorylation

- cis-2-Methyl-5-isopropylhexa-2,5-dienal + H2O + NAD+ <=> cis-2-Methyl-5-isopropylhexa-2,5-dienoic acid + 2 H+ + NADH in the cytosol. cis-2-Methyl-5-isopropylhexa-2,5-dienal dehydrogenase, encoded by WP_000799956.1 or WP_001687776.1 or ECMP0210175_RS19265.
- H2O + NAD+ + trans-2-Methyl-5-isopropylhexa-2,5-dienal <=> 2 H+ + NADH + trans-2-Methyl-5-isopropylhexa-2,5-dienoic acid in the cytosol. trans-2-Methyl-5-isopropylhexa-2,5-dienal dehydrogenase, encoded by WP_000799956.1 or WP_001687776.1 or ECMP0210175_RS19265.
Subsystem: Limonene and pinene degradation

- 2-Methylnaphthalene + Fumarate => Naphthyl-2-methyl-succinic acid in the cytosol. Spore photoproduct lyase (EC 4.1.99.-), encoded by WP_001411280.1.
- Naphthyl-2-methyl-succinic acid + Succinyl-CoA <=> Naphthyl-2-methyl-succinyl-CoA + Succinate in the cytosol. Acetyl-CoA:acetoacetyl-CoA transferase, alpha subunit (EC 2.8.3.8) (EC 2.8.3.-), encoded by (ECMP0210175_RS12700 or ECMP0210175_RS09460) and (ECMP0210175_RS09460 or ECMP0210175_RS12695).
Subsystem: Naphthalene degradation

- Ornithine <=> D-ornithinium(1+) in the cytosol. Ornithine racemase, encoded by ECMP0210175_RS13300 or ECMP0210175_RS21660.
Subsystem: D-Arginine and D-ornithine metabolism

- (Z)-Phenylacetaldehyde oxime <=> Benzyl cyanide + H2O in the cytosol. (Z)-phenylacetaldehyde-oxime hydro-lyase, encoded by ECMP0210175_RS22735 or WP_001412042.1 or WP_001688005.1 or ECMP0210175_RS06640.
Subsystem: Cyanoamino acid metabolism

- H2O + pantetheine => cysteaminium + (R)-Pantothenate in the cytosol. (R)-Pantetheine Amidohydrolase (EC 3.5.1.92), encoded by WP_000368508.1 or ECMP0210175_RS09975.
- N-[(R)-pantothenoyl]-L-cysteinate + ATP <=> N-((R)-4-Phosphopantothenoyl)-L-cysteine + ADP + H+ in the cytosol. ATP:Pantothenate 4-Phosphotransferase (EC 2.7.1.33), encoded by ECMP0210175_RS25010.
Subsystem: CoA catabolism

- H2O + Diphosphate => H+ + 2 phosphate in the cytosol. Inorganic Diphosphatase (EC 3.6.1.1), encoded by WP_000055072.1 or ECMP0210175_RS23655.
Subsystem: Oxidative phosphorylation

- ATP + Lipoate <=> lipoyl-AMP(1-) + Diphosphate in the cytosol. RE1944 (EC 2.3.1.65), encoded by ECMP0210175_RS00110 or ECMP0210175_RS00105.
Subsystem: Lipoate metabolism

- H2O + Sedoheptulose 1,7-bisphosphate => phosphate + Sedoheptulose 7-phosphate in the cytosol. Sedoheptulose 1,7-bisphosphate 1-phosphohydrolase, encoded by ECMP0210175_RS11625.
Subsystem: Carbon fixation in photosynthetic organisms

- S-Adenosyl-L-methionine + Phospholipid olefinic fatty acid <=> S-Adenosyl-L-homocysteine + H+ + Phospholipid methylene fatty acid in the cytosol. S-Adenosyl-L-methionine:unsaturated-phospholipid methyltransferase, encoded by ECMP0210175_RS21605.
Subsystem: Isoquinoline alkaloid biosynthesis

- ATP + H2O + Selenide => AMP + phosphate + Selenophosphate in the cytosol. Selenophosphate Synthase (EC 2.7.9.3), encoded by ECMP0210175_RS10075 or (WP_000371928.1 or WP_001297658.1).
Subsystem: Selenoamino acid metabolism